Propanoate metabolism in Staphylococcus aureus Bmb9393
Subsystem of 1321369.3 (emmamglass/PATHGENN), a genome-scale metabolic model of Staphylococcus aureus Bmb9393. It holds 7 reactions and 10 genes.
The model file names no subsystems; reactions are grouped by the subsystem or pathway that their identifiers have in BiGG, VMH, KEGG or MetaCyc, so a group may be only a fragment of its pathway.
Identifiers like sau:SA0232 are KEGG genes, often of other species, which seem to stand in for this genome's matching genes.

1. 2-Hydroxybutyrate:NAD+ oxidoreductase (rxn00741_c), EC 1.1.1.27
   2-Hydroxybutyrate + NAD ⇌ NADH + H+ + 2-Oxobutyrate  (cytosol)
   Genes: sau:SA0232 or sam:MW2521

2. 2-Oxobutanoate formate lyase (rxn35425_c), EC 2.3.1.-, 2.3.1.54
   CoA + 2-Oxobutyrate ⇌ Formate + Propionyl-CoA  (cytosol)
   Genes: sau:SA0218

3. PTAALT-RXN (rxn28107_c), EC 2.3.1.-, 2.3.1.222, 2.3.1.8
   Phosphate + Propionyl-CoA ⇌ Propionyl phosphate + CoA  (cytosol)
   Genes: sau:SA0545 or orh:Ornrh_2294

4. ATP:propanoate phosphotransferase (rxn28091_c), EC 2.7.2.1, 2.7.2.15
   ATP + Propionate ⇌ ADP + Propionyl phosphate  (cytosol)
   Genes: sam:MW1654

5. Propionyladenylate:Coa Propionyltransferase (rxn35424_c), EC 6.2.1.1, 6.2.1.17
   CoA + Propionyladenylate ⇌ AMP + H+ + Propionyl-CoA  (cytosol)
   Genes: lok:Loa_02491 or saur:SABB_03160 or sax:USA300HOU_1722

6. Lactoyl-Coa:Propanoate Coa-Transferase (rxn01056_c), EC 2.8.3.-, 2.8.3.1
   Lactoyl-CoA + Propionate ⇌ Propionyl-CoA + L-Lactate  (cytosol)
   Genes: sar:SAR0227

7. ATP:propanoate adenyltransferase (rxn35418_c), EC 6.2.1.1, 6.2.1.17
   Propionate + ATP → Propionyladenylate + PPi  (cytosol)
   Genes: lok:Loa_02491 or saur:SABB_03160 or sax:USA300HOU_1722

Genes: sau:SA0232, sam:MW2521, sau:SA0218, sau:SA0545, orh:Ornrh_2294, lok:Loa_02491, saur:SABB_03160, sax:USA300HOU_1722, sam:MW1654, sar:SAR0227